AGORA 1.03 Candidatus Nitrososphaera gargensis Ga9.2: genome-scale metabolic model of Candidatus Nitrososphaera gargensis Ga9.2
AGORA reconstructs the metabolism of human gut microbes semi-automatically (Magnusdottir et al. 2017, PMID 27893703).

The model has 1016 reactions, 990 metabolites and 433 genes. Metabolites by compartment: cytosol 877, extracellular space 113.

Subsystems (reactions, genes):
- Transport, extracellular: 120, 42
- Exchange/demand reaction: 120, 31
- Fatty acid synthesis: 106, 5
- Glycerophospholipid metabolism: 102, 10
- Nucleotide interconversion: 49, 23
- Vitamin B12 metabolism: 30, 18
- Lipopolysaccharide biosynthesis: 29, 0
- Cell wall biosynthesis: 27, 9
- Valine, leucine, and isoleucine metabolism: 25, 16
- Folate metabolism: 20, 16
- Glycolysis/gluconeogenesis: 19, 27
- Citric acid cycle: 18, 17
- Peptide metabolism: 18, 4
- Arginine and proline metabolism: 17, 19
- NAD metabolism: 14, 11
- Ubiquinone and other terpenoid-quinone biosynthesis: 13, 3
- Glycine, serine, alanine, and threonine metabolism: 13, 25
- Pentose phosphate pathway: 13, 14
- Histidine metabolism: 11, 9
- Terpenoid backbone biosynthesis: 11, 1
- Pyrimidine catabolism: 11, 6
- Purine synthesis: 10, 15
- Methionine and cysteine metabolism: 10, 9
- Vitamin B2 metabolism: 10, 8
- Lysine metabolism: 9, 7
- CoA synthesis: 9, 7
- Alanine and aspartate metabolism: 9, 11
- Pyrimidine synthesis: 9, 9
- Vitamin B6 metabolism: 8, 7
- Tryptophan metabolism: 8, 10
- Fatty acid oxidation: 8, 2
- Phenylalanine metabolism: 8, 8
- Pyruvate metabolism: 7, 14
- Propanoate metabolism: 7, 8
- Glutamate metabolism: 7, 5
- Aminosugar metabolism: 7, 10
- Glyoxylate and dicarboxylate metabolism: 7, 3
- Tyrosine metabolism: 6, 12
- Thiamine metabolism: 6, 7
- Biotin metabolism: 6, 6
- Heme synthesis: 5, 10
- Fructose and mannose metabolism: 5, 7
- Urea cycle: 4, 3
- Glutathione metabolism: 4, 6
- Cholesterol metabolism: 4, 3
- Sulfur metabolism: 4, 6
- Squalene and cholesterol synthesis: 4, 4
- Inositol phosphate metabolism: 4, 3
- Purine catabolism: 3, 5
- Butanoate metabolism: 3, 3
- Nucleotide salvage pathway: 3, 1
- Nitrogen metabolism: 3, 2
- Oxidative phosphorylation: 3, 3
- Reactions with no subsystem: 3, 15
- Galactose metabolism: 3, 6
- Unassigned: 3, 3
- Aminobenzoate degradation: 2, 8
- Nucleotide sugar metabolism: 2, 1
- tRNA Charging: 2, 2
- Tetrahydrobiopterin metabolism: 2, 3
- Miscellaneous: 2, 0
- Methane metabolism: 2, 3
- Starch and sucrose metabolism: 2, 1
- ROS detoxification: 2, 5
- beta-Alanine metabolism: 1, 1
- Pentose and glucuronate interconversions: 1, 2
- Vitamin A metabolism: 1, 7
- Others: 1, 2
- Bile acid synthesis: 1, 7

Biomass reaction biomass333: 0.0030965 10-Formyltetrahydrofolate + 0.0030965 2-Demethylmenaquinone 8 + 0.0030965 5-Methyltetrahydrofolate + 0.0030965 acyl carrier protein + 0.025011 Peptidoglycan polymer (n subunits) + 0.0030965 Adenosylcobalamin + 0.42793 L-alanine + 0.0030965 S-Adenosyl-L-methionine + 0.2467 L-argininium(1+) + 0.20083 L-asparagine + 0.20083 L-aspartate(1-) + 40.1102 ATP + 0.0030965 calcium(2+) + 0.0030965 Chloride + 0.010648 cardiolipin (tetraoctadecanoyl, n-C18:0) + 0.010648 cardiolipin (14-methyl-hexadecanoyl, anteiso-C17) + 0.010648 cardiolipin (15-methyl-hexadecanoyl, iso-C17) + 0.0030965 Coenzyme A + 0.0030965 Co2+ + 0.025011 core oligosaccharide lipid A + 0.084104 CTP + 0.0030965 Cu2+ + 0.076146 L-cysteine + 0.016551 dATP + 0.015491 dCTP + 0.015491 dGTP + DNA replication + 0.016551 dTTP + 0.0030965 Flavin adenine dinucleotide oxidized + 0.0030965 Fe2+ + 0.0030965 Fe3+ + 0.21909 L-glutamine + 0.21909 L-glutamate(1-) + 0.50987 Glycine + 0.0030965 Reduced glutathione + 0.13541 GTP + 35.5403 Water + 0.079264 L-histidine + 0.2418 L-isoleucine + 0.0030965 potassium + 0.37539 L-leucine + 0.28544 L-lysinium(1+) + 0.1278 L-methionine + 0.0030965 magnesium + 0.0030965 Mn2+ + 0.0030965 Menaquinone 8 + 0.0030965 Nicotinamide adenine dinucleotide + 0.0030965 Nicotinamide adenine dinucleotide phosphate + 0.010648 phosphatidylethanolamine (dioctadecanoyl, n-C18:0) + 0.010648 Phosphatidylethanolamine (14-methyl-hexadecanoyl, anteiso-C17) + 0.010648 Phosphatidylethanolamine (15-methyl-hexadecanoyl, iso-C17) + 0.010648 Phosphatidylglycerol (dioctadecanoyl, n-C18:0) + 0.010648 Phosphatidylglycerol (14-methyl-hexadecanoyl, anteiso-C17) + 0.010648 Phosphatidylglycerol (15-methyl-hexadecanoyl, iso-C17) + 0.15452 L-phenylalanine + 0.0030965 Protoheme + 0.18435 L-proline + Protein biosynthesis + 0.0030965 Putrescine + 0.0030965 Pyridoxal 5-phosphate + 0.0030965 Ubiquinone-8 + 0.0030965 Riboflavin + RNA transcription + 0.17946 L-serine + 0.0030965 Siroheme + 0.0030965 sulfate + 0.0030965 Spermidine + 0.0030965 5,6,7,8-Tetrahydrofolate + 0.0030965 Thiamine diphosphate + 0.21107 L-threonine + 0.047202 L-tryptophan + 0.12068 L-tyrosine + 0.025011 Undecaprenyl diphosphate + 0.090832 UTP + 0.35223 L-valine + 0.0030965 Zinc => 0.025011 Peptidoglycan polymer (n-1 subunits) + 40 ADP + 0.0030965 apoprotein + Produced biomass + 0.0030965 Cobinamide + 0.0030965 5,6-Dimethylbenzimidazole + 40 proton + 39.9969 hydrogenphosphate + 0.4846 Diphosphate